SRR9275182.asm1 (Gibbons-Lab/2021_microbiome_course_data): Secondary transporters
Organism: an organism or community that the file does not name
7 reactions and 4 genes.
The model file names no subsystems; reactions are grouped by the subsystem or pathway that their identifiers have in BiGG, VMH, KEGG or MetaCyc, so a group may be only a fragment of its pathway.

1. CELBt2
   Cellobiose [extracellular space] + H+ [extracellular space] -> Cellobiose [cytosol] + H+ [cytosol]
   Genes: k141_42_120

2. GALt2_3
   Beta D-Galactose [extracellular space] + H+ [extracellular space] -> Beta D-Galactose [cytosol] + H+ [cytosol]
   Genes: k141_42_120

3. GLCAt2
   Alpha D-glucose [extracellular space] + H+ [extracellular space] -> Alpha D-glucose [cytosol] + H+ [cytosol]
   Genes: k141_42_120

4. MALt3r
   H+ [extracellular space] + L-Malate [cytosol] -> H+ [cytosol] + L-Malate [extracellular space]
   Genes: k141_62_137

5. NAt6
   H+ [extracellular space] + Sodium [extracellular space] -> H+ [cytosol] + Sodium [cytosol]
   Genes: k141_46_56

6. D sorbitol transport in via proton symport (SBTt2)
   H+ [extracellular space] + D-Sorbitol [extracellular space] -> H+ [cytosol] + D-Sorbitol [cytosol]
   Genes: k141_42_120

7. XANt3
   Uracil [extracellular space] + Xanthine [extracellular space] -> Uracil [cytosol] + Xanthine [cytosol]
   Genes: k141_43_81

Genes: k141_42_120, k141_62_137, k141_46_56, k141_43_81